Metabolic pathways - Mucilaginibacter sp. cycad4 (part 5 of 7)
KEGG pathway muy01100
Organism: Mucilaginibacter sp. cycad4 (Prokaryotes > Bacteria > Bacteroidota > Mucilaginibacter)
Derived from the reference map by orthology, which does not show that the pathway is active here.

## Further reactions
- L-Ribulose 5-phosphate <=> D-Xylulose 5-phosphate (R05850, EC 5.1.3.4). Catalysed by L-ribulose-5-phosphate 4-epimerase: SNE26_18075.
- L-Serine <=> Pyruvate. L-Serine <=> Pyruvate + Ammonia (R00220, EC 4.3.1.17, 4.3.1.19). Catalysed by L-serine dehydratase: SNE26_25885; threonine dehydratase: ilvA.
- 8-Amino-7-(carboxyamino)nonanoate <=> Dethiobiotin. 8-Amino-7-(carboxyamino)nonanoate + ATP <=> Dethiobiotin + ADP + Orthophosphate (R12934, EC 6.3.3.3). Catalysed by dethiobiotin synthetase: bioD.
- L-Glutamate + L-Cysteine <=> gamma-L-Glutamyl-L-cysteine. ATP + L-Glutamate + L-Cysteine <=> ADP + Orthophosphate + gamma-L-Glutamyl-L-cysteine (R00894, EC 6.3.2.2). Catalysed by glutamate---cysteine ligase / carboxylate-amine ligase: SNE26_16805.
- L-Histidine <=> Hercynine. L-Histidine + 3 S-Adenosyl-L-methionine + H+ <=> Hercynine + 3 S-Adenosyl-L-homocysteine (R01169, EC 2.1.1.44). Catalysed by L-histidine Nalpha-methyltransferase: SNE26_22075.
- Decaprenol phosphate + UDP-N-acetyl-D-glucosamine <=> GlcNAc-pyrophosphoryldecaprenol. UDP-N-acetyl-D-glucosamine + Decaprenol phosphate <=> UMP + GlcNAc-pyrophosphoryldecaprenol (R12075, EC 2.7.8.35). Catalysed by UDP-GlcNAc:undecaprenyl-phosphate/decaprenyl-phosphate GlcNAc-1-phosphate transferase: SNE26_18950.
- 1D-myo-Inositol 3-phosphate <=> myo-Inositol. 1D-myo-Inositol 3-phosphate + H2O <=> myo-Inositol + Orthophosphate (R01187, EC 3.1.3.25). Catalysed by myo-inositol-1(or 4)-monophosphatase: SNE26_11080.
- L-Arginine <=> Agmatine. L-Arginine <=> Agmatine + CO2 (R00566, EC 4.1.1.19). Catalysed by arginine decarboxylase: SNE26_06995.
- N-Acetylputrescine <=> N4-Acetylaminobutanal. N-Acetylputrescine + H2O + Oxygen <=> N4-Acetylaminobutanal + Ammonia + Hydrogen peroxide (R04025, EC 1.4.3.4). Catalysed by monoamine oxidase: SNE26_05505, SNE26_05860.
- (S)-Malate <=> Pyruvate + CO2. (S)-Malate + NADP+ <=> Pyruvate + CO2 + NADPH + H+ (R00216, EC 1.1.1.40). Catalysed by malate dehydrogenase (oxaloacetate-decarboxylating)(NADP+): SNE26_27460.
- 1-Acyl-sn-glycerol 3-phosphate <=> Phosphatidate. Phosphatidate + CoA <=> 1-Acyl-sn-glycerol 3-phosphate + Acyl-CoA (R02241, EC 2.3.1.51). Catalysed by 1-acyl-sn-glycerol-3-phosphate acyltransferase: SNE26_13250, SNE26_17120.
- (S)-1-Pyrroline-5-carboxylate <=> L-Proline. L-Proline + NAD+ <=> (S)-1-Pyrroline-5-carboxylate + NADH + H+ (R01248, EC 1.5.1.2). Catalysed by pyrroline-5-carboxylate reductase: proC.
- alpha-Carotene <=> Zeinoxanthin. alpha-Carotene + 2 Reduced ferredoxin + H+ + Oxygen <=> Zeinoxanthin + 2 Oxidized ferredoxin + H2O (R07530, EC 1.14.15.24). Catalysed by beta-carotene 3-hydroxylase: SNE26_27760.
- 1,6-Anhydro-N-acetyl-beta-muramate <=> N-Acetylmuramic acid 6-phosphate. ATP + 1,6-Anhydro-N-acetyl-beta-muramate + H2O <=> ADP + N-Acetylmuramic acid 6-phosphate (R12755, EC 2.7.1.170). Catalysed by anhydro-N-acetylmuramic acid kinase: SNE26_21090.
- Prephenate <=> 3-(4-Hydroxyphenyl)pyruvate. Prephenate + NADP+ <=> 3-(4-Hydroxyphenyl)pyruvate + CO2 + NADPH + H+ (R01730, EC 1.3.1.13). Catalysed by prephenate dehydrogenase (NADP+): SNE26_28620.
- alpha-D-Glucose 6-phosphate <=> D-Glucose 1-phosphate. D-Glucose 1-phosphate <=> alpha-D-Glucose 6-phosphate (R00959, EC 5.4.2.2). Catalysed by phosphoglucomutase: SNE26_07035.
- Benzyl alcohol <=> Benzaldehyde. Benzyl alcohol + NAD+ <=> Benzaldehyde + NADH + H+ (R01763, EC 1.1.1.90). Catalysed by aryl-alcohol dehydrogenase: SNE26_24205.
- Pectin <=> Pectate. Pectin + n H2O <=> n Methanol + Pectate (R02362, EC 3.1.1.11). Catalysed by pectinesterase: SNE26_15710.
- L-Arogenate <=> L-Phenylalanine. L-Arogenate <=> L-Phenylalanine + H2O + CO2 (R00691, EC 4.2.1.51). Catalysed by prephenate dehydratase: SNE26_07825.
- N-Acetyl-D-mannosamine <=> N-Acetylneuraminate. N-Acetylneuraminate + Orthophosphate <=> N-Acetyl-D-mannosamine + Phosphoenolpyruvate + H2O (R01804, EC 2.5.1.56). Catalysed by N-acetylneuraminate synthase: SNE26_05430.
- myo-Inositol <=> D-Glucuronate. myo-Inositol + Oxygen <=> D-Glucuronate + H2O (R01184, EC 1.13.99.1). Catalysed by inositol oxygenase: SNE26_01355.
- D-Glucose 1-phosphate <=> D-Glucose 6-phosphate (R08639, EC 5.4.2.2). Catalysed by phosphoglucomutase: SNE26_07035.
- Thiosulfate <=> Tetrathionate. 2 Thiosulfate + 2 Ferricytochrome c <=> Tetrathionate + 2 Ferrocytochrome c (R00029, EC 1.8.2.2). Catalysed by thiosulfate dehydrogenase: SNE26_12415.
- Hexadecanoic acid <=> Palmitoyl-CoA. ATP + Hexadecanoic acid + CoA <=> AMP + Palmitoyl-CoA + Diphosphate (R01280, EC 6.2.1.3). Catalysed by long-chain-fatty-acid---CoA ligase: SNE26_12245, SNE26_14355.
- Ubiquinone + NADH + H+ => Ubiquinol + NAD+. Ubiquinone + NADH + H+ + 4 H+ <=> Ubiquinol + NAD+ + 4 H+ (R11945, EC 7.1.1.2). Catalysed by NADH-quinone oxidoreductase subunit E: SNE26_16985; NADH-quinone oxidoreductase subunit F: nuoF (SNE26_16980); NADH-quinone oxidoreductase subunit G: SNE26_16975; NADH-quinone oxidoreductase subunit H: SNE26_00855, nuoH (SNE26_16970); NADH-quinone oxidoreductase subunit I: SNE26_00860, SNE26_16965; NADH-quinone oxidoreductase subunit J: SNE26_16960; NADH-quinone oxidoreductase subunit K: nuoK (SNE26_16955); NADH-quinone oxidoreductase subunit L: nuoL (SNE26_00875), nuoL (SNE26_16950); NADH-quinone oxidoreductase subunit M: SNE26_00880, SNE26_16945; NADH-quinone oxidoreductase subunit N: SNE26_00885, SNE26_16940; NAD(P)H-quinone oxidoreductase subunit 4L: nuoK (SNE26_00870).
- D-Ribose 5-phosphate <=> 5-Phospho-alpha-D-ribose 1-diphosphate. ATP + D-Ribose 5-phosphate <=> AMP + 5-Phospho-alpha-D-ribose 1-diphosphate (R01049, EC 2.7.6.1). Catalysed by ribose-phosphate pyrophosphokinase: prs (SNE26_03800), SNE26_18585.
- Thiosulfate <=> Sulfate. Thiosulfate + 5 H2O + 8 Ferricytochrome c <=> 2 Sulfate + 8 Ferrocytochrome c + 10 H+ (R10151). Catalysed by sulfane dehydrogenase subunit SoxC: soxC (SNE26_09585); S-disulfanyl-L-cysteine oxidoreductase SoxD: SNE26_09590.
- 2-Oxoadipate <=> Glutaryl-CoA. 2-Oxoadipate + CoA + NAD+ <=> Glutaryl-CoA + CO2 + NADH + H+ (R01933, EC 1.2.1.-). Catalysed by dihydrolipoyl dehydrogenase: lpdA; 2-oxoglutarate dehydrogenase E2 component (dihydrolipoamide succinyltransferase): SNE26_06300, odhB.
- Malonyl-[acyl-carrier protein] + Hexadecanoyl-[acp] <=> 3-Oxostearoyl-[acp]. Hexadecanoyl-[acp] + Malonyl-[acyl-carrier protein] <=> 3-Oxostearoyl-[acp] + Acyl-carrier protein + CO2 (R07762, EC 2.3.1.179, 2.3.1.41). Catalysed by 3-oxoacyl-[acyl-carrier-protein] synthase I: SNE26_22340, SNE26_22370, SNE26_22390; 3-oxoacyl-[acyl-carrier-protein] synthase II: fabF.
- 3-Oxostearoyl-[acp] <=> (3R)-3-Hydroxyoctadecanoyl-[acyl-carrier protein]. 3-Oxostearoyl-[acp] + NADPH + H+ <=> (3R)-3-Hydroxyoctadecanoyl-[acyl-carrier protein] + NADP+ (R07763, EC 1.1.1.100). Catalysed by 3-oxoacyl-[acyl-carrier protein] reductase: SNE26_09435, SNE26_09515, fabG, SNE26_21035, SNE26_21170, SNE26_21175, SNE26_22745.
- (3R)-3-Hydroxyoctadecanoyl-[acyl-carrier protein] <=> (2E)-Octadecenoyl-[acp]. (3R)-3-Hydroxyoctadecanoyl-[acyl-carrier protein] <=> (2E)-Octadecenoyl-[acp] + H2O (R07764, EC 2.3.1.-, 4.2.1.-). Catalysed by 3-hydroxyacyl-[acyl-carrier-protein] dehydratase: SNE26_22415.
- (2E)-Octadecenoyl-[acp] <=> Octadecanoyl-[acyl-carrier protein]. (2E)-Octadecenoyl-[acp] + NADH + H+ <=> Octadecanoyl-[acyl-carrier protein] + NAD+ (R07765, EC 1.3.1.9). Catalysed by enoyl-[acyl-carrier protein] reductase I: SNE26_00190.
- Retinol <=> Retinal. Retinol + NAD+ <=> Retinal + NADH + H+ (R02124, EC 1.1.1.1). Catalysed by alcohol dehydrogenase, propanol-preferring: adhP (SNE26_02585).
- Links beta-Carotene and Zeaxanthin. beta-Carotene + 4 Reduced ferredoxin + 2 H+ + 2 Oxygen <=> Zeaxanthin + 4 Oxidized ferredoxin + 2 H2O (R09747, EC 1.14.15.24). Catalysed by beta-carotene 3-hydroxylase: SNE26_27760.
- Zeaxanthin <=> Adonixanthin. Zeaxanthin + 2 Reduced acceptor + 2 Oxygen <=> Adonixanthin + 2 Acceptor + 3 H2O (R07571, EC 1.14.99.64). Catalysed by beta-carotene/zeaxanthin 4-ketolase: SNE26_29395.
- Adonixanthin <=> Astaxanthin. Adonixanthin + 2 Reduced acceptor + 2 Oxygen <=> Astaxanthin + 2 Acceptor + 3 H2O (R07573, EC 1.14.99.64). Catalysed by beta-carotene/zeaxanthin 4-ketolase: SNE26_29395.
- CoA <=> Acyl-carrier protein. CoA + Apo-[acyl-carrier protein] <=> Adenosine 3',5'-bisphosphate + Acyl-carrier protein (R01625, EC 2.7.8.7). Catalysed by holo-[acyl-carrier protein] synthase: acpS (SNE26_22300).
- Hexadecanoyl-[acp] <=> Hexadecenoyl-[acyl-carrier protein]. Hexadecanoyl-[acp] + 2 Reduced ferredoxin + Oxygen + 2 H+ <=> Hexadecenoyl-[acyl-carrier protein] + 2 Oxidized ferredoxin + 2 H2O (R08161, EC 1.14.19.2). Catalysed by acyl-[acyl-carrier protein] desaturase: SNE26_18690.
- Acetoacetyl-CoA <=> (S)-3-Hydroxybutanoyl-CoA. (S)-3-Hydroxybutanoyl-CoA + NADP+ <=> Acetoacetyl-CoA + NADPH + H+ (R01976, EC 1.1.1.157). Catalysed by 3-hydroxybutyryl-CoA dehydrogenase: SNE26_05550.
- Propanoyl-CoA <=> 2-Methylacetoacetyl-CoA. Propanoyl-CoA + Acetyl-CoA <=> CoA + 2-Methylacetoacetyl-CoA (R00927, EC 2.3.1.16). Catalysed by acetyl-CoA acyltransferase: SNE26_14360.
- 2,5-Dichloro-4-oxohex-2-enedioate <=> 2,5-Dichloro-carboxymethylenebut-2-en-4-olide. 2,5-Dichloro-carboxymethylenebut-2-en-4-olide + H2O <=> 2,5-Dichloro-4-oxohex-2-enedioate (R06835, EC 3.1.1.45). Catalysed by carboxymethylenebutenolidase: SNE26_17330, SNE26_25070.
- L-Glutamate <=> L-Glutamine. L-Glutamine + H2O <=> L-Glutamate + Ammonia (R00256, EC 3.5.1.2, 6.3.5.5). Catalysed by carbamoyl-phosphate synthase large subunit: SNE26_15240, carB; carbamoyl-phosphate synthase small subunit: carA; phosphoribosylformylglycinamidine synthase subunit PurQ / glutaminase: purQ.
- 2-Oxoglutaramate <=> 2-Oxoglutarate. 2-Oxoglutaramate + H2O <=> 2-Oxoglutarate + Ammonia (R00269, EC 3.5.1.3). Catalysed by omega-amidase: SNE26_05635.
- L-Glutamate <=> D-Glutamate (R00260, EC 5.1.1.3). Catalysed by glutamate racemase: murI (SNE26_00850).
- 2-Oxoglutarate <=> L-Glutamate. 2 L-Glutamate + NADP+ <=> L-Glutamine + 2-Oxoglutarate + NADPH + H+ (R00114, EC 1.4.1.13). Catalysed by glutamate synthase (NADPH) large chain: gltB; glutamate synthase (NADPH) small chain: SNE26_04700.
- L-Glutamate <=> (S)-1-Pyrroline-5-carboxylate. (S)-1-Pyrroline-5-carboxylate + NAD+ + 2 H2O <=> L-Glutamate + NADH + H+ (R00707, EC 1.2.1.88). Catalysed by 1-pyrroline-5-carboxylate dehydrogenase: pruA.
- 2-Oxoglutarate <=> L-Glutamate. L-Glutamate + NAD+ + H2O <=> 2-Oxoglutarate + Ammonia + NADH + H+ (R00243, EC 1.4.1.3). Catalysed by glutamate dehydrogenase (NAD(P)+): SNE26_13405.
- (4R)-4-Hydroxy-2-oxoglutarate <=> L-erythro-4-Hydroxyglutamate. L-erythro-4-Hydroxyglutamate + 2-Oxoglutarate <=> (4R)-4-Hydroxy-2-oxoglutarate + L-Glutamate (R05052, EC 2.6.1.1). Catalysed by aspartate aminotransferase: SNE26_04000, SNE26_07760, SNE26_20820.
- L-erythro-4-Hydroxyglutamate <=> L-1-Pyrroline-3-hydroxy-5-carboxylate. L-1-Pyrroline-3-hydroxy-5-carboxylate + NAD+ + 2 H2O <=> L-erythro-4-Hydroxyglutamate + NADH + H+ (R04444, EC 1.2.1.88). Catalysed by 1-pyrroline-5-carboxylate dehydrogenase: pruA.
- L-erythro-4-Hydroxyglutamate <=> L-1-Pyrroline-3-hydroxy-5-carboxylate. L-1-Pyrroline-3-hydroxy-5-carboxylate + NADP+ + 2 H2O <=> L-erythro-4-Hydroxyglutamate + NADPH + H+ (R04445, EC 1.2.1.88). Catalysed by 1-pyrroline-5-carboxylate dehydrogenase: pruA.
- L-erythro-4-Hydroxyglutamate <=> L-4-Hydroxyglutamate semialdehyde. L-erythro-4-Hydroxyglutamate + NADH + H+ <=> L-4-Hydroxyglutamate semialdehyde + NAD+ + H2O (R05051, EC 1.2.1.88). Catalysed by 1-pyrroline-5-carboxylate dehydrogenase: pruA.
- Pyridoxine <=> Pyridoxine phosphate. ATP + Pyridoxine <=> ADP + Pyridoxine phosphate (R01909, EC 2.7.1.35). Catalysed by pyridoxine kinase: SNE26_03135.
- Hydroxypyruvate <=> 2-Hydroxy-3-oxopropanoate (R01394, EC 5.3.1.22). Catalysed by hydroxypyruvate isomerase: SNE26_04600, SNE26_12885.
- Glycine <=> L-2-Amino-3-oxobutanoic acid. Acetyl-CoA + Glycine <=> CoA + L-2-Amino-3-oxobutanoic acid (R00371, EC 2.3.1.29). Catalysed by glycine C-acetyltransferase: SNE26_17560, SNE26_18830, kbl (SNE26_29285).
- Glycine <=> L-Threonine. L-Threonine <=> Glycine + Acetaldehyde (R00751, EC 4.1.2.48). Catalysed by threonine aldolase: SNE26_12025.
- Acetate <=> Acetyl adenylate. ATP + Acetate <=> Diphosphate + Acetyl adenylate (R00316, EC 6.2.1.1). Catalysed by acetyl-CoA synthetase: acs.
- Acetyl adenylate <=> Acetyl-CoA. Acetyl adenylate + CoA <=> AMP + Acetyl-CoA (R00236, EC 6.2.1.1). Catalysed by acetyl-CoA synthetase: acs.
- Acetaldehyde <=> Acetate. Acetaldehyde + NADP+ + H2O <=> Acetate + NADPH + H+ (R00711, EC 1.2.1.-). Catalysed by aldehyde dehydrogenase: SNE26_11765.
- Methylphosphonate <=> alpha-D-Ribose 1-methylphosphonate 5-triphosphate. ATP + Methylphosphonate <=> alpha-D-Ribose 1-methylphosphonate 5-triphosphate + Adenine (R10185, EC 2.7.8.37). Catalysed by alpha-D-ribose 1-methylphosphonate 5-triphosphate synthase subunit PhnL: SNE26_03175; alpha-D-ribose 1-methylphosphonate 5-triphosphate synthase subunit PhnI: SNE26_03160; alpha-D-ribose 1-methylphosphonate 5-triphosphate synthase subunit PhnH: phnH (SNE26_03155); alpha-D-ribose 1-methylphosphonate 5-triphosphate synthase subunit PhnG: SNE26_03150.
- alpha-D-Ribose 1-methylphosphonate 5-triphosphate <=> alpha-D-Ribose 1-methylphosphonate 5-phosphate. alpha-D-Ribose 1-methylphosphonate 5-triphosphate + H2O <=> alpha-D-Ribose 1-methylphosphonate 5-phosphate + Diphosphate (R10186, EC 3.6.1.63). Catalysed by alpha-D-ribose 1-methylphosphonate 5-triphosphate diphosphatase: SNE26_03180, SNE26_03225.
- alpha-D-Ribose 1-methylphosphonate 5-phosphate <=> alpha-D-Ribose 1,2-cyclic phosphate 5-phosphate. alpha-D-Ribose 1-methylphosphonate 5-phosphate + S-Adenosyl-L-methionine + Reduced acceptor <=> alpha-D-Ribose 1,2-cyclic phosphate 5-phosphate + Methane + L-Methionine + 5'-Deoxyadenosine + Acceptor (R10204, EC 4.7.1.1). Catalysed by alpha-D-ribose 1-methylphosphonate 5-phosphate C-P lyase: SNE26_03165.
- alpha-D-Ribose 1,2-cyclic phosphate 5-phosphate <=> D-Ribose 1,5-bisphosphate. alpha-D-Ribose 1,2-cyclic phosphate 5-phosphate + H2O <=> D-Ribose 1,5-bisphosphate (R10205, EC 3.1.4.55). Catalysed by phosphoribosyl 1,2-cyclic phosphate phosphodiesterase: SNE26_01600.
- D-Ribose 1,5-bisphosphate <=> 5-Phospho-alpha-D-ribose 1-diphosphate. D-Ribose 1,5-bisphosphate + ATP <=> 5-Phospho-alpha-D-ribose 1-diphosphate + ADP (R06836, EC 2.7.4.23). Catalysed by ribose 1,5-bisphosphokinase: phnN (SNE26_03130).
- Acetyl phosphate <=> Acetate. Acetyl phosphate + H2O <=> Acetate + Orthophosphate (R00317, EC 3.6.1.7). Catalysed by acylphosphatase: SNE26_27405.
- Pyruvate <=> Acetyl-CoA. Pyruvate + CoA + NAD+ <=> Acetyl-CoA + CO2 + NADH + H+ (R00209, EC 1.2.1.104). Catalysed by pyruvate dehydrogenase E1 component subunit alpha: pdhA (SNE26_25755); pyruvate dehydrogenase E1 component subunit beta: SNE26_25590; dihydrolipoyl dehydrogenase: lpdA; pyruvate dehydrogenase E2 component (dihydrolipoyllysine-residue acetyltransferase): SNE26_25760.
- Pyruvate <=> (R)-Lactate. (R)-Lactate + NAD+ <=> Pyruvate + NADH + H+ (R00704, EC 1.1.1.28). Catalysed by D-lactate dehydrogenase: SNE26_02655.
- Pyruvate <=> L-Cysteine. L-Cysteine + H2O <=> Hydrogen sulfide + Pyruvate + Ammonia (R00782, EC 4.4.1.1). Catalysed by cystathionine gamma-lyase: SNE26_15880.
- L-Cystine <=> Thiocysteine. L-Cystine + H2O <=> Pyruvate + Ammonia + Thiocysteine (R02408, EC 4.4.1.1). Catalysed by cystathionine gamma-lyase: SNE26_15880.
- L-Cysteate <=> 3-Sulfopyruvate. L-Cysteate + 2-Oxoglutarate <=> 3-Sulfopyruvate + L-Glutamate (R02433, EC 2.6.1.1). Catalysed by aspartate aminotransferase: SNE26_04000, SNE26_07760, SNE26_20820.
- D-Alanine <=> D-Alanyl-D-alanine. ATP + 2 D-Alanine <=> ADP + Orthophosphate + D-Alanyl-D-alanine (R01150, EC 6.3.2.4). Catalysed by D-alanine-D-alanine ligase: SNE26_07390.
- Pyruvate <=> Mercaptopyruvate. Mercaptopyruvate + Thioredoxin <=> Hydrogen sulfide + Pyruvate + Thioredoxin disulfide (R03105, EC 2.8.1.2). Catalysed by thiosulfate/3-mercaptopyruvate sulfurtransferase: SNE26_17130.
- Pyruvate <=> Acetate. Pyruvate + Ubiquinone + H2O <=> Acetate + Ubiquinol + CO2 (R03145, EC 1.2.5.1). Catalysed by pyruvate dehydrogenase (quinone): SNE26_11155.
- 3-Sulfinylpyruvate <=> 3-Sulfino-L-alanine. 3-Sulfino-L-alanine + 2-Oxoglutarate <=> 3-Sulfinylpyruvate + L-Glutamate (R02619, EC 2.6.1.1). Catalysed by aspartate aminotransferase: SNE26_04000, SNE26_07760, SNE26_20820.
- L-Cysteine + [Enzyme]-cysteine <=> [Enzyme]-S-sulfanylcysteine. [Enzyme]-cysteine + L-Cysteine <=> [Enzyme]-S-sulfanylcysteine + L-Alanine (R07460, EC 2.8.1.7). Catalysed by cysteine desulfurase: SNE26_06090, SNE26_12225.
- Mercaptopyruvate <=> L-Cysteine. L-Cysteine + 2-Oxoglutarate <=> Mercaptopyruvate + Glutamate (R00896, EC 2.6.1.1). Catalysed by aspartate aminotransferase: SNE26_04000, SNE26_07760, SNE26_20820.
- Phosphoenolpyruvate <=> Pyruvate. Nucleoside triphosphate + Pyruvate <=> NDP + Phosphoenolpyruvate (R02320, EC 2.7.1.40). Catalysed by pyruvate kinase: pyk.
- Oxaloacetate <=> L-Aspartate. L-Aspartate + H2O + Oxygen <=> Oxaloacetate + Ammonia + Hydrogen peroxide (R00357, EC 1.4.3.16). Catalysed by L-aspartate oxidase: nadB.
- 2-Oxoglutarate <=> Succinyl-CoA. 2-Oxoglutarate + CoA + NAD+ <=> Succinyl-CoA + CO2 + NADH + H+ (R08549, EC 1.2.1.105). Catalysed by 2-oxoglutarate dehydrogenase E1 component: SNE26_27600; dihydrolipoyl dehydrogenase: lpdA; 2-oxoglutarate dehydrogenase E2 component (dihydrolipoamide succinyltransferase): SNE26_06300, odhB.
- D-Glutamate <=> D-Glutamine. D-Glutamine + H2O <=> D-Glutamate + Ammonia (R01579, EC 3.5.1.2). Catalysed by phosphoribosylformylglycinamidine synthase subunit PurQ / glutaminase: purQ.
- 2-Hydroxy-6-oxoocta-2,4,7-trienoate <=> 3-Vinylcatechol. 3-Vinylcatechol + Oxygen <=> 2-Hydroxy-6-oxoocta-2,4,7-trienoate (R05404, EC 1.13.11.2). Catalysed by catechol 2,3-dioxygenase: SNE26_00760.
- (S)-3-Hydroxyisobutyrate <=> (S)-Methylmalonate semialdehyde. (S)-3-Hydroxyisobutyrate + NAD+ <=> (S)-Methylmalonate semialdehyde + NADH + H+ (R05066, EC 1.1.1.31). Catalysed by 3-hydroxyisobutyrate dehydrogenase: SNE26_21150.
- D-Phenylalanine <=> Phenylpyruvate. D-Phenylalanine + H2O + Quinone <=> Phenylpyruvate + Ammonia + Hydroquinone (R01374, EC 1.4.5.1). Catalysed by D-amino-acid dehydrogenase: SNE26_15335.
- Phenylpyruvate <=> 2-Hydroxyphenylacetate. Phenylpyruvate + Oxygen <=> 2-Hydroxyphenylacetate + CO2 (R01372, EC 1.13.11.27). Catalysed by 4-hydroxyphenylpyruvate dioxygenase: hppD.
- 2-Phenylacetamide <=> Phenylacetic acid. 2-Phenylacetamide + H2O <=> Phenylacetic acid + Ammonia (R02540, EC 3.5.1.4). Catalysed by amidase: SNE26_01515.
- L-Phenylalanine <=> 2-Phenylacetamide. L-Phenylalanine + Oxygen <=> 2-Phenylacetamide + CO2 (R00698, EC 1.11.1.21). Catalysed by catalase-peroxidase: katG (SNE26_01400).
- L-Phenylalanine <=> L-Tyrosine. Tetrahydrobiopterin + L-Phenylalanine + Oxygen <=> Dihydrobiopterin + L-Tyrosine + H2O (R01795, EC 1.14.16.1). Catalysed by phenylalanine-4-hydroxylase: SNE26_16550.
- Mandelonitrile <=> Prunasin. Prunasin + H2O <=> Mandelonitrile + D-Glucose (R02558, EC 3.2.1.21). Catalysed by beta-glucosidase: bglX (SNE26_01810), SNE26_04270, SNE26_05800, SNE26_06870, SNE26_09195, SNE26_09560, SNE26_15955, SNE26_17715, SNE26_21630, SNE26_21635, SNE26_26955; beta-glucosidase: SNE26_10500.
- Prunasin <=> Amygdalin. Prunasin + D-Glucose <=> Amygdalin + H2O (R02985, EC 3.2.1.21). Catalysed by beta-glucosidase: bglX, SNE26_04270, SNE26_05800, SNE26_06870, SNE26_09195, SNE26_09560, SNE26_15955, SNE26_17715, SNE26_21630, SNE26_21635, SNE26_26955; beta-glucosidase: SNE26_10500.
- Isoquercitrin <=> Rutin. Rutin + H2O <=> Isoquercitrin + beta-L-Rhamnose (R13063, EC 3.2.1.40). Catalysed by alpha-L-rhamnosidase: SNE26_01495, SNE26_02535, SNE26_09555, SNE26_11330, SNE26_15585, SNE26_15975, SNE26_24805.
- Quercetin <=> Isoquercitrin. Isoquercitrin + H2O <=> Quercetin + beta-D-Glucose (R13065, EC 3.2.1.21). Catalysed by beta-glucosidase: bglX, SNE26_04270, SNE26_05800, SNE26_06870, SNE26_09195, SNE26_09560, SNE26_15955, SNE26_17715, SNE26_21630, SNE26_21635, SNE26_26955; beta-glucosidase: SNE26_10500.
- 4-Coumaryl alcohol <=> p-Hydroxyphenyl lignin (R04007, EC 1.11.1.21). Catalysed by catalase-peroxidase: katG.
- Coniferyl alcohol <=> Guaiacyl lignin (R02596, EC 1.11.1.21). Catalysed by catalase-peroxidase: katG.
- Sinapyl alcohol <=> Syringyl lignin (R03919, EC 1.11.1.21). Catalysed by catalase-peroxidase: katG.
- Itaconate <=> Itaconyl-CoA. ATP + Itaconate + CoA <=> ADP + Orthophosphate + Itaconyl-CoA (R02404, EC 6.2.1.5). Catalysed by succinyl-CoA synthetase alpha subunit: sucD; succinyl-CoA synthetase beta subunit: sucC.
- D-Ribulose 5-phosphate <=> D-Ribulose. ATP + D-Ribulose <=> ADP + D-Ribulose 5-phosphate (R01526, EC 2.7.1.16). Catalysed by L-ribulokinase: SNE26_18080.
- GTP <=> Guanosine 3'-diphosphate 5'-triphosphate. ATP + GTP <=> AMP + Guanosine 3'-diphosphate 5'-triphosphate (R00429, EC 2.7.6.5). Catalysed by GTP diphosphokinase / guanosine-3',5'-bis(diphosphate) 3'-diphosphatase: SNE26_01060.
- Guanosine 3'-diphosphate 5'-triphosphate <=> Guanosine 3',5'-bis(diphosphate). Guanosine 3'-diphosphate 5'-triphosphate + H2O <=> Guanosine 3',5'-bis(diphosphate) + Orthophosphate (R03409, EC 3.6.1.11, 3.6.1.40). Catalysed by exopolyphosphatase / guanosine-5'-triphosphate,3'-diphosphate pyrophosphatase: SNE26_07445, SNE26_13335.
- Guanosine 3',5'-bis(diphosphate) <=> GDP. Guanosine 3',5'-bis(diphosphate) + H2O <=> GDP + Diphosphate (R00336, EC 3.1.7.2). Catalysed by GTP diphosphokinase / guanosine-3',5'-bis(diphosphate) 3'-diphosphatase: SNE26_01060.
- GDP <=> GTP. GTP + Pyruvate <=> GDP + Phosphoenolpyruvate (R00430, EC 2.7.1.40). Catalysed by pyruvate kinase: pyk.
- GTP <=> 3',5'-Cyclic GMP. GTP <=> 3',5'-Cyclic GMP + Diphosphate (R00434, EC 4.6.1.1). Catalysed by adenylate cyclase: SNE26_11970.
- Guanine <=> GMP. GMP + Diphosphate <=> Guanine + 5-Phospho-alpha-D-ribose 1-diphosphate (R01229, EC 2.4.2.8). Catalysed by hypoxanthine phosphoribosyltransferase: hpt (SNE26_22825).
- Xanthine <=> Xanthosine 5'-phosphate. Xanthosine 5'-phosphate + Diphosphate <=> Xanthine + 5-Phospho-alpha-D-ribose 1-diphosphate (R02142, EC 2.4.2.8). Catalysed by hypoxanthine phosphoribosyltransferase: hpt.
- Xanthosine 5'-phosphate <=> Xanthosine. Xanthosine 5'-phosphate + H2O <=> Xanthosine + Orthophosphate (R02719, EC 3.1.3.5). Catalysed by 5'-nucleotidase: SNE26_08540; 5'/3'-nucleotidase: surE.
- Xanthosine <=> Xanthine. Xanthosine + Orthophosphate <=> Xanthine + alpha-D-Ribose 1-phosphate (R02297, EC 2.4.2.1). Catalysed by purine-nucleoside phosphorylase: SNE26_29105; purine/pyrimidine-nucleoside phosphorylase: SNE26_04710.
- dGTP <=> dGMP. dGTP + H2O <=> dGMP + Diphosphate (R01855, EC 3.6.1.-). Catalysed by XTP/dITP diphosphohydrolase: SNE26_24940.
- dGTP <=> Deoxyguanosine. dGTP + H2O <=> Deoxyguanosine + Triphosphate (R01856, EC 3.1.5.1). Catalysed by dGTPase: SNE26_06420.
- Deoxyguanosine <=> dGMP. dGMP + H2O <=> Deoxyguanosine + Orthophosphate (R01968, EC 3.1.3.5). Catalysed by 5'-nucleotidase: SNE26_08540; 5'/3'-nucleotidase: surE.
- Deoxyguanosine <=> Guanine. Deoxyguanosine + Orthophosphate <=> Guanine + 2-Deoxy-D-ribose 1-phosphate (R01969, EC 2.4.2.1). Catalysed by purine-nucleoside phosphorylase: SNE26_29105.
- Dihydrofolate <=> Folate. Dihydrofolate + NAD+ <=> Folate + NADH + H+ (R02235, EC 1.5.1.3). Catalysed by dihydrofolate reductase: SNE26_04330.
- Folate <=> Tetrahydrofolate. Tetrahydrofolate + 2 NAD+ <=> Folate + 2 NADH + 2 H+ (R00937, EC 1.5.1.3). Catalysed by dihydrofolate reductase: SNE26_04330.
- Tetrahydrofolate <=> 10-Formyltetrahydrofolate. 10-Formyltetrahydrofolate + H2O <=> Formate + Tetrahydrofolate (R00944, EC 3.5.1.10). Catalysed by formyltetrahydrofolate deformylase: purU (SNE26_01690).
- Tetrahydrofolate <=> Folinic acid. Folinic acid + L-Glutamate <=> Tetrahydrofolate + N-Formyl-L-glutamate (R03189, EC 2.1.2.5). Catalysed by glutamate formiminotransferase / formiminotetrahydrofolate cyclodeaminase: ftcD.
- 5,10-Methenyltetrahydrofolate <=> 5-Formiminotetrahydrofolate. 5-Formiminotetrahydrofolate + H+ <=> 5,10-Methenyltetrahydrofolate + Ammonia (R02302, EC 4.3.1.4). Catalysed by glutamate formiminotransferase / formiminotetrahydrofolate cyclodeaminase: ftcD.
- Tetrahydrofolate <=> 10-Formyltetrahydrofolate. L-Methionyl-tRNA + 10-Formyltetrahydrofolate <=> Tetrahydrofolate + N-Formylmethionyl-tRNA (R03940, EC 2.1.2.9). Catalysed by methionyl-tRNA formyltransferase: fmt (SNE26_01105).
- Tetrahydrofolate <=> 5,10-Methenyltetrahydrofolate. 5'-Phosphoribosylglycinamide + 5,10-Methenyltetrahydrofolate + H2O <=> 5'-Phosphoribosyl-N-formylglycinamide + Tetrahydrofolate (R04326, EC 2.1.2.2). Catalysed by phosphoribosylglycinamide formyltransferase 1: purN.
- Folate <=> Tetrahydrofolate. Tetrahydrofolate + 2 NADP+ <=> Folate + 2 NADPH + 2 H+ (R00940, EC 1.5.1.3). Catalysed by dihydrofolate reductase: SNE26_04330.
- Dihydrofolate <=> Folate. Dihydrofolate + NADP+ <=> Folate + NADPH + H+ (R02236, EC 1.5.1.3). Catalysed by dihydrofolate reductase: SNE26_04330.
- L-Methionine <=> Methanethiol. O-Acetyl-L-homoserine + Methanethiol <=> L-Methionine + Acetate (R00651, EC 2.5.1.49). Catalysed by O-acetylhomoserine (thiol)-lyase: SNE26_08920, SNE26_22880.
- Thiosulfate <=> Sulfite. Thiosulfate + Cyanide ion <=> Sulfite + Thiocyanate (R01931, EC 2.8.1.1). Catalysed by thiosulfate/3-mercaptopyruvate sulfurtransferase: SNE26_17130.
- AMP <=> Adenine. AMP + H2O <=> Adenine + D-Ribose 5-phosphate (R00182, EC 3.2.2.4). Catalysed by AMP nucleosidase: SNE26_13090.
- Adenosine <=> Adenine. Adenosine + Orthophosphate <=> Adenine + alpha-D-Ribose 1-phosphate (R01561, EC 2.4.2.1). Catalysed by purine-nucleoside phosphorylase: SNE26_29105; purine/pyrimidine-nucleoside phosphorylase: SNE26_04710.
- AMP <=> Adenine. AMP + Diphosphate <=> Adenine + 5-Phospho-alpha-D-ribose 1-diphosphate (R00190, EC 2.4.2.7). Catalysed by adenine phosphoribosyltransferase: SNE26_28020.
- ATP <=> 3',5'-Cyclic AMP. ATP <=> 3',5'-Cyclic AMP + Diphosphate (R00089, EC 4.6.1.1). Catalysed by adenylate cyclase: SNE26_11970.
- 3',5'-Cyclic AMP <=> AMP. 3',5'-Cyclic AMP + H2O <=> AMP (R00191, EC 3.1.4.53). Catalysed by 3',5'-cyclic-AMP phosphodiesterase: SNE26_08265, SNE26_14510.
- dATP <=> dADP. dATP + Pyruvate <=> dADP + Phosphoenolpyruvate (R01138, EC 2.7.1.40). Catalysed by pyruvate kinase: pyk.
- dADP <=> dAMP. ATP + dAMP <=> ADP + dADP (R01547, EC 2.7.4.3). Catalysed by adenylate kinase: SNE26_02210, SNE26_18970.
- dAMP <=> Deoxyadenosine. dAMP + H2O <=> Deoxyadenosine + Orthophosphate (R02088, EC 3.1.3.5). Catalysed by 5'-nucleotidase: SNE26_08540; 5'/3'-nucleotidase: surE.
- Deoxyadenosine <=> Adenine. Deoxyadenosine + Orthophosphate <=> Adenine + 2-Deoxy-D-ribose 1-phosphate (R02557, EC 2.4.2.1). Catalysed by purine-nucleoside phosphorylase: SNE26_29105.
- dAMP <=> Deoxyadenosine. ATP + Deoxyadenosine <=> ADP + dAMP (R02089, EC 2.7.1.76). Catalysed by deoxyadenosine/deoxycytidine kinase: SNE26_13260.
- L-Methionine <=> L-Methionine S-oxide. L-Methionine + Thioredoxin disulfide + H2O <=> L-Methionine S-oxide + Thioredoxin (R02025, EC 1.8.4.14). Catalysed by L-methionine (R)-S-oxide reductase: SNE26_08760.
- Cob(I)yrinate a,c diamide <=> Adenosyl cobyrinate a,c diamide. Cob(I)yrinate a,c diamide + ATP <=> Adenosyl cobyrinate a,c diamide + Triphosphate (R05220, EC 2.5.1.17). Catalysed by cob(I)alamin adenosyltransferase: SNE26_13210.
- 1-(5'-Phosphoribosyl)-5-amino-4-imidazolecarboxamide <=> 5-Amino-4-imidazolecarboxyamide. 1-(5'-Phosphoribosyl)-5-amino-4-imidazolecarboxamide + Diphosphate <=> 5-Amino-4-imidazolecarboxyamide + 5-Phospho-alpha-D-ribose 1-diphosphate (R04378, EC 2.4.2.7). Catalysed by adenine phosphoribosyltransferase: SNE26_28020.
- Hypoxanthine <=> Deoxyinosine. Deoxyinosine + Orthophosphate <=> Hypoxanthine + 2-Deoxy-D-ribose 1-phosphate (R02748, EC 2.4.2.1). Catalysed by purine-nucleoside phosphorylase: SNE26_29105.
- IMP <=> Hypoxanthine. IMP + Diphosphate <=> Hypoxanthine + 5-Phospho-alpha-D-ribose 1-diphosphate (R01132, EC 2.4.2.8). Catalysed by hypoxanthine phosphoribosyltransferase: hpt.
- Dimethylallyl diphosphate <=> tRNA containing 6-isopentenyladenosine. Dimethylallyl diphosphate + tRNA adenine <=> Diphosphate + tRNA containing 6-isopentenyladenosine (R01122, EC 2.5.1.75). Catalysed by tRNA dimethylallyltransferase: miaA (SNE26_00515).
- 3-Methyl-2-oxobutanoic acid <=> L-Valine. L-Valine + H2O + NAD+ <=> 3-Methyl-2-oxobutanoic acid + Ammonia + NADH + H+ (R01434, EC 1.4.1.9). Catalysed by leucine dehydrogenase: SNE26_01290.
- 3-Methyl-2-oxobutanoic acid <=> [Dihydrolipoyllysine-residue (2-methylpropanoyl)transferase] S-(2-methylpropanoyl)dihydrolipoyllysine. 3-Methyl-2-oxobutanoic acid + Enzyme N6-(lipoyl)lysine <=> [Dihydrolipoyllysine-residue (2-methylpropanoyl)transferase] S-(2-methylpropanoyl)dihydrolipoyllysine + CO2 (R01701, EC 1.2.4.4). Catalysed by 2-oxoisovalerate dehydrogenase E1 component: SNE26_25620.
- 2-Oxobutanoate <=> 2-(alpha-Hydroxypropyl)thiamine diphosphate. 2-Oxobutanoate + Thiamin diphosphate <=> 2-(alpha-Hydroxypropyl)thiamine diphosphate + CO2 (R10996, EC 1.2.4.4). Catalysed by 2-oxoisovalerate dehydrogenase E1 component: SNE26_25620.
- 2-(alpha-Hydroxypropyl)thiamine diphosphate <=> Enzyme N6-(S-propyldihydrolipoyl)lysine. 2-(alpha-Hydroxypropyl)thiamine diphosphate + Enzyme N6-(lipoyl)lysine <=> Enzyme N6-(S-propyldihydrolipoyl)lysine + Thiamin diphosphate (R10997, EC 1.2.4.4). Catalysed by 2-oxoisovalerate dehydrogenase E1 component: SNE26_25620.
- (S)-3-Methyl-2-oxopentanoic acid <=> L-Isoleucine. L-Isoleucine + NAD+ + H2O <=> (S)-3-Methyl-2-oxopentanoic acid + Ammonia + NADH + H+ (R02196, EC 1.4.1.9). Catalysed by leucine dehydrogenase: SNE26_01290.
- (S)-3-Methyl-2-oxopentanoic acid <=> [Dihydrolipoyllysine-residue (2-methylpropanoyl)transferase] S-(2-methylbutanoyl)dihydrolipoyllysine. (S)-3-Methyl-2-oxopentanoic acid + Enzyme N6-(lipoyl)lysine <=> [Dihydrolipoyllysine-residue (2-methylpropanoyl)transferase] S-(2-methylbutanoyl)dihydrolipoyllysine + CO2 (R04225, EC 1.2.4.4). Catalysed by 2-oxoisovalerate dehydrogenase E1 component: SNE26_25620.
- alpha-D-Glucose <=> D-Fructose (R00878, EC 5.3.1.5). Catalysed by xylose isomerase: xylA (SNE26_08445).
- D-Fructose <=> D-Fructose 6-phosphate. ATP + D-Fructose <=> ADP + D-Fructose 6-phosphate (R00760, EC 2.7.1.4). Catalysed by fructokinase: SNE26_19705, SNE26_28090.
- D-Fructose 1-phosphate <=> Glycerone phosphate. D-Fructose 1-phosphate <=> Glycerone phosphate + D-Glyceraldehyde (R02568, EC 4.1.2.13). Catalysed by fructose-bisphosphate aldolase, class I: SNE26_12720; fructose-bisphosphate aldolase, class II: fbaA.
- alpha-D-Glucose <=> beta-D-Glucose (R01602, EC 5.1.3.3). Catalysed by aldose 1-epimerase: SNE26_04105, SNE26_17230, SNE26_18050.
- beta-D-Glucose <=> beta-D-Glucose 6-phosphate. ATP + beta-D-Glucose <=> ADP + beta-D-Glucose 6-phosphate (R01600, EC 2.7.1.2). Catalysed by glucokinase: SNE26_12370.
- beta-D-Glucose <=> beta-D-Glucose 6-phosphate. Polyphosphate + beta-D-Glucose <=> Polyphosphate + beta-D-Glucose 6-phosphate (R02187, EC 2.7.1.63). Catalysed by polyphosphate glucokinase: SNE26_24800.
